AGORA2 Helicobacter pylori GAMchJs106B: Nucleotide sugar metabolism
Organism: Helicobacter pylori GAMchJs106B
4 reactions and 3 genes.
Reactions are grouped by the subsystem they have in other AGORA2 strains.

reaction | equation | compartment | EC | gene rule | PMID
GTP:alpha-D-glucose-1-phosphate guanylyltransferase | D-Glucose 1-phosphate + GTP + proton -> GDP-glucose + Diphosphate | cytoplasm | - | WP_001971750.1 or HMPREF1431_RS06450 | -
Glucose-1-Phosphate Thymidylyltransferase | dTTP + D-Glucose 1-phosphate + proton -> dTDP-glucose(2-) + Diphosphate | cytoplasm | 2.7.7.24 | - | -
DTDPglucose 4, 6-Dehydratase | dTDP-glucose(2-) -> dTDP-4-dehydro-6-deoxy-alpha-D-glucose(2-) + Water | cytoplasm | 4.2.1.46 | - | -
UDP-4-amino-4-deoxy-L-arabinose--oxoglutarate aminotransferase | L-glutamate + UDP-4-ketopentose <-> 2-Oxoglutarate + UDP-4-amino-4-deoxy-L-arabinose | cytoplasm | - | WP_001971134.1 | -

Genes: WP_001971750.1, HMPREF1431_RS06450, WP_001971134.1